Organism: Mus musculus
Category: Metabolite Pathway / Metabolic

Summary
A triglyceride (TG, triacylglycerol, TAG, or triacylglyceride) is an ester derived from glycerol and three fatty acids. Triglycerides are the main constituents of body fat in humans and other animals, as well as vegetable fat. They are also present in the blood to enable the bidirectional transference of adipose fat and blood glucose from the liver, and are a major component of human skin oils. (Wikipedia) De novo biosynthesis of triglycerides is also known as the phosphatidic acid pathway, and it is mainly associated with the liver and adipose tissue. All membrane-localized enzymes are coloured dark green in the image. First, dihydroxyacetone phosphate (or glycerone phosphate) from glycolysis is used by the cytosolic enzyme glycerol-3-phosphate dehydrogenase [NAD(+)] to synthesize sn-glycerol 3-phosphate. Second, the mitochondrial outer membrane enzyme glycerol-3-phosphate acyltransferase esterifies an acyl-group to the sn-1 position of sn-glycerol 3-phosphate to form 1-acyl-sn-glycerol 3-phosphate (lysophosphatidic acid or LPA). The next three steps are localized to the endoplasmic reticulum membrane. The enzyme 1-acyl-sn-glycerol-3-phosphate acyltransferase converts LPA into phosphatidic acid (1,2-diacyl-sn-glycerol 3-phosphate) by esterifying an acyl-group to the sn-2 position of the glycerol backbone. Next, magnesium-dependent phosphatidate phosphatase catalyzes the conversion of phosphatidic acid into diacylglycerol. Last, the enzyme diacylglycerol O-acyltransferase synthesizes triacylglycerol from diacylglycerol and a fatty acyl-CoA.

Proteins
Glycerol-3-phosphate dehydrogenase [NAD(+)], cytoplasmic (Gpd1, P13707); Glycerol-3-phosphate dehydrogenase [NAD(+)], cytoplasmic (Gpd1, Q5DTS5); Glycerol-3-phosphate acyltransferase; 1-acyl-sn-glycerol-3-phosphate acyltransferase

Genes in the diagram
Gpam, Agpat1, Lpin1, Dgat1

Metabolites
Coenzyme A; DG(18:3(6Z,9Z,12Z)/18:2(9Z,12Z)/0:0); Dihydroxyacetone phosphate; Docosadienoyl-CoA; Glycerol 3-phosphate; Hydrogen Ion; Linoleoyl-CoA; LysoPA(18:3(6Z,9Z,12Z)/0:0); NAD; NADH; PA(18:3(6Z,9Z,12Z)/18:2(9Z,12Z)); Phosphate; TG(18:3(6Z,9Z,12Z)/18:2(9Z,12Z)/22:2(13Z,16Z)); Water; γ-Linolenoyl-CoA

Reactions among these elements
1. Dihydroxyacetone phosphate + NADH => Glycerol 3-phosphate + NAD; catalyst: Glycerol-3-phosphate dehydrogenase [NAD(+)], cytoplasmic (Gpd1)
2. γ-Linolenoyl-CoA + Glycerol 3-phosphate => Coenzyme A + LysoPA(18:3(6Z,9Z,12Z)/0:0); catalyst: Glycerol-3-phosphate acyltransferase (Gpam)
3. LysoPA(18:3(6Z,9Z,12Z)/0:0) + Linoleoyl-CoA => Coenzyme A + PA(18:3(6Z,9Z,12Z)/18:2(9Z,12Z)); catalyst: 1-Acyl-sn-glycerol-3-phosphate acyltransferase
4. PA(18:3(6Z,9Z,12Z)/18:2(9Z,12Z)) + Water => DG(18:3(6Z,9Z,12Z)/18:2(9Z,12Z)/0:0) + Phosphate; catalyst: Phosphatidate phosphatase
5. DG(18:3(6Z,9Z,12Z)/18:2(9Z,12Z)/0:0) + Docosadienoyl-CoA => TG(18:3(6Z,9Z,12Z)/18:2(9Z,12Z)/22:2(13Z,16Z)) + Coenzyme A; catalyst: Diacylglycerol O-acyltransferase

References
PMID 3027100, PMID 3755721, PMID 3015943, PMID 1721057, PMID 16682971, PMID 16141072, PMID 9299423, PMID 14656967, PMID 15367102, PMID 11792863, PMID 11138012, PMID 9789033

Pathway: De Novo Triacylglycerol Biosynthesis TG(18:3(6Z,9Z,12Z)/18:2(9Z,12Z)/22:2(13Z,16Z)) (SMP0137789)